One subsystem of bin60.mdl (vicru93/Community-scale-metabolic-modelling-in-AD), a genome-scale metabolic model of an organism or community that the file does not name: 3 reactions.
The model file names no subsystems; reactions are grouped by the subsystem or pathway that their identifiers have in BiGG, VMH, KEGG or MetaCyc, so a group may be only a fragment of its pathway.

reaction | equation | compartment | EC | gene rule | PMID
UDP-N-acetylmuramate:L-alanine ligase (ADP-forming) | UDP-MurNAc + ATP + L-Alanine => UDP-N-acetylmuramoyl-L-alanine + ADP + Phosphate + H+ | cytosol | 6.3.2.8 | - | -
UDP-N-acetylmuramoyl-L-alanine:D-glutamate ligase(ADP-forming) | D-Glutamate + ATP + UDP-N-acetylmuramoyl-L-alanine => ADP + Phosphate + H+ + UDP-N-acetylmuramoyl-L-alanyl-D-glutamate | cytosol | 6.3.2.9 | - | -
glutamate racemase | L-Glutamate => D-Glutamate | cytosol | 5.1.1.3 | - | -

Subsystem: D-Glutamine and D-glutamate metabolism